KBase model GCF_000025005.1: Lipopolysaccharide biosynthesis
Organism: Thermobaculum terrenum ATCC BAA-798
18 reactions and 1 gene.
The model file names no subsystems; reactions are grouped by the subsystem or pathway that their identifiers have in BiGG, VMH, KEGG or MetaCyc, so a group may be only a fragment of its pathway.

1. D-glycero-beta-D-manno-heptose-7-phosphate aldose-ketose-isomerase, EC 5.3.1.28
   Sedoheptulose7-phosphate → D-Glycero-D-manno-heptose7-phosphate  (cytosol)

2. ATP:D-glycero-beta-D-manno-heptose 7-phosphate 1-phosphotransferase, EC 2.7.1.167
   ATP + D-Glycero-D-manno-heptose7-phosphate → ADP + H+ + D-Glycero-D-manno-heptose1-7-bisphosphate  (cytosol)

3. D-glycero-beta-D-manno-heptose 1,7-bisphosphate 7-phosphohydrolase, EC 3.1.3.82
   H2O + D-Glycero-D-manno-heptose1-7-bisphosphate → Phosphate + D-Glycero-D-manno-heptose1-phosphate  (cytosol)
   Genes: TTER_RS00725

4. ATP:D-glycero-beta-D-manno-heptose 1-phosphate adenylyltransferase, EC 2.7.7.70
   ATP + D-Glycero-D-manno-heptose1-phosphate → PPi + ADP-D-glycero-D-manno-heptose  (cytosol)

5. ADP-D-glycero-D-manno-heptose 6-epimerase, EC 5.1.3.20
   ADP-D-glycero-D-manno-heptose → ADP-L-glycero-D-manno-heptose  (cytosol)

6. (R)-3-Hydroxytetradecanoly-[acyl-carrier-protein]:UDP-N-acetyl-glucosamine 3-O-(3-hydroxytetradecanoyl)transferase, EC 2.3.1.129
   UDP-N-acetylglucosamine + H+ + HMA → UDP-3-O-(beta-hydroxymyristoyl)-N-acetylglucosamine + ACP  (cytosol)

7. UDP-3-O-[(3R)-3-hydroxymyristoyl]-N-acetylglucosamine amidohydrolase, EC 3.5.1.108
   H2O + UDP-3-O-(beta-hydroxymyristoyl)-N-acetylglucosamine → Acetate + UDP-3-O-(beta-hydroxymyristoyl)-D-glucosamine  (cytosol)

8. (3R)-3-hydroxymyristoyl-[acyl-carrier protein]:UDP-3-O-[(3R)-3-hydroxymyristoyl]-alpha-D-glucosamine N-acetyltransferase, EC 2.3.1.191
   UDP-3-O-(beta-hydroxymyristoyl)-D-glucosamine + HMA → UDP-2,3-bis(3-hydroxytetradecanoyl)glucosamine + ACP  (cytosol)

9. UDP-2,3-bis[(3R)-3-hydroxymyristoyl]-alpha-D-glucosamine 2,3-bis[(3R)-3-hydroxymyristoyl]-beta-D-glucosaminyl 1-phosphate phosphohydrolase, EC 3.6.1.54
   H2O + UDP-2,3-bis(3-hydroxytetradecanoyl)glucosamine → 2 H+ + UMP + Lipid X  (cytosol)

10. UDP-2,3-bis(3-hydroxytetradecanoyl)glucosamine:2,3-bis-(3-hydroxytetradecanoyl)-alpha-D-glucosaminyl-1-phosphate 2,3-bis(3-hydroxytetradecanoyl)-glucosaminyltransferase, EC 2.4.1.182
   UDP-2,3-bis(3-hydroxytetradecanoyl)glucosamine + Lipid X → UDP + Lipid A disaccharide  (cytosol)

11. ATP:2,3,2',3'-tetrakis(3-hydroxytetradecanoyl)-D-glucosaminyl-beta-D-1,6-glucosaminyl-alpha-phosphate 4-O'-phosphotransferase, EC 2.7.1.130
   ATP + Lipid A disaccharide → ADP + H+ + Lipid IV(A)  (cytosol)

12. CMP-3-deoxy-D-manno-oct-2-ulosonate:lipid IVA 3-deoxy-D-manno-oct-2-ulosonate transferase, EC 2.4.99.12
   CMP-KDO + Lipid IV(A) → CMP + H+ + KDO-lipid IV(A)  (cytosol)

13. CMP-3-deoxy-D-manno-oct-2-ulosonate:(KDO)-lipid IVA 3-deoxy-D-manno-oct-2-ulosonate transferase, EC 2.4.99.13
   CMP-KDO + KDO-lipid IV(A) → CMP + H+ + kdo2-lipid iva  (cytosol)

14. Endotoxin Synthesis (lauroyl transferase), EC 2.3.1.-, 2.3.1.241
   kdo2-lipid iva + Dodecanoyl-ACP → Lauroyl-KDO2-lipid IV(A) + ACP  (cytosol)

15. Endotoxin Synthesis (myristoyl transferase), EC 2.3.1.-
   Lauroyl-KDO2-lipid IV(A) + Myristoyl-ACP → kdo2-lipid a + ACP  (cytosol)

16. phosphoenolpyruvate:D-arabinose-5-phosphate C-(1-carboxyvinyl)transferase (phosphate-hydrolysing, 2-carboxy-2-oxoethyl-forming), EC 2.5.1.55, 4.1.2.16
   H2O + Phosphoenolpyruvate + D-Arabinose5-phosphate → Phosphate + 3-Deoxy-D-manno-octulosonate8-phosphate  (cytosol)

17. 3-Deoxy-D-manno-octulosonate-8-phosphate 8-phosphohydrolase, EC 3.1.3.45
   H2O + 3-Deoxy-D-manno-octulosonate8-phosphate → Phosphate + KDO  (cytosol)

18. CTP:3-deoxy-D-manno-octulosonate cytidylyltransferase, EC 2.7.7.38
   CTP + KDO → PPi + H+ + CMP-KDO  (cytosol)